One subsystem of Model Exported from COBRA Toolbox (hongzhonglu/yeast_GEM_multi_omics_analysis), a genome-scale metabolic model of Saccharomyces cerevisiae S288C: 10 reactions and 9 genes.

1. hydroxymethylglutaryl CoA synthase
   acetoacetyl-CoA + acetyl-CoA + H2O → 3-hydroxy-3-methylglutaryl-CoA + CoA + H+  (cytoplasm)
   Genes: ERG13 [YML126C]
   Note: alternative MetaNetX ID MNXR100660 (PR #220)

2. hydroxymethylglutaryl CoA reductase
   3-hydroxy-3-methylglutaryl-CoA + 2 H+ + 2 NADPH → (R)-mevalonate + CoA + 2 NADP(+)  (cytoplasm)
   Genes: HMG2 [YLR450W] or HMG1 [YML075C]
   Note: alternative MetaNetX ID MNXR100659 (PR #220)

3. mevalonate kinase (ctp)
   (R)-mevalonate + CTP → (R)-5-phosphomevalonic acid + CDP + H+  (cytoplasm)
   Genes: ERG12 [YMR208W]

4. phosphomevalonate kinase
   (R)-5-phosphomevalonic acid + ATP → (R)-5-diphosphomevalonic acid + ADP  (cytoplasm)
   Genes: ERG8 [YMR220W]

5. mevalonate pyrophoshate decarboxylase
   (R)-5-diphosphomevalonic acid + ATP → ADP + CO2 + isopentenyl diphosphate + phosphate  (cytoplasm)
   Genes: MVD1 [YNR043W]

6. dimethylallyltranstransferase
   isopentenyl diphosphate + prenyl diphosphate(3-) → diphosphate + geranyl diphosphate  (cytoplasm)
   Genes: ERG20 [YJL167W]

7. geranyltranstransferase
   geranyl diphosphate + isopentenyl diphosphate → farnesyl diphosphate + diphosphate  (cytoplasm)
   Genes: ERG20 [YJL167W]

8. farnesyltranstransferase
   farnesyl diphosphate + isopentenyl diphosphate → geranylgeranyl diphosphate + diphosphate  (cytoplasm)
   Genes: BTS1 [YPL069C]

9. isopentenyl-diphosphate D-isomerase
   isopentenyl diphosphate ⇌ prenyl diphosphate(3-)  (cytoplasm)
   Genes: IDI1 [YPL117C]

10. hydroxymethylglutaryl CoA synthase
   acetoacetyl-CoA + acetyl-CoA + H2O → 3-hydroxy-3-methylglutaryl-CoA + CoA + H+  (cytoplasm)
   Genes: ERG13 [YML126C]

Subsystem: Terpenoid backbone biosynthesis